Phosphotransferase system (PTS) - Lacticaseibacillus rhamnosus LOCK908
KEGG pathway lrc02060
Organism: Lacticaseibacillus rhamnosus LOCK908 (Prokaryotes > Bacteria > Bacilli > Lacticaseibacillus)
Genes are placed on KEGG's reference pathway by orthology. The organism may not use every step.
Class: Environmental Information Processing > Membrane transport

The phosphoenolpyruvate (PEP)-dependent phosphotransferase system (PTS) is a major mechanism used by bacteria for uptake of carbohydrates, particularly hexoses, hexitols, and disaccharides, where the source of energy is from PEP. The PTS consists of two general components, enzyme I (EI) and histidine phosphocarrier protein (HPr), and of membrane-bound sugar specific permeases (enzymes II). Each enzyme II (EII) complex consists of one or two hydrophobic integral membrane domains (domains C and D) and two hydrophilic domains (domains A and B). EII complexes may exist as distinct proteins or as a single multidomain protein. The PTS catalyzes the uptake of carbohydrates and their conversion into their respective phosphoesters during transport. There are four successive phosphoryl transfers in the PTS. Initial autophosphorylation of EI, using PEP as a substrate, is followed by transfer of the phosphoryl group from EI to HPr. EIIA catalyzes the self-phosphoryl transfer from HPr after which the phosphoryl group is transferred to histidine or cysteine residues of EIIB. The sugar is transported through the membrane-bound EIIC and is phosphorylated by the appropriate sugar-specific EIIB.

Interactions and regulation (reference wiring, genes placed by orthology):
* Key: -> activation, -| inhibition, => induced expression, =| repressed expression, --- binding, -+- dissociation, ..> indirect effect, -/- lost interaction, ... state change.
* LOCK908_1856 [ptsI] -> LOCK908_1857 [ptsH] (phosphorylation)
* LOCK908_1857 [ptsH] -> LOCK908_0448 [crr]/LOCK908_2789 [crr]; the complex of LOCK908_2785 [malX] + LOCK908_0448 [crr]/LOCK908_2789 [crr]; LOCK908_2162 [scrA]/LOCK908_0128 [scrA]; LOCK908_0593 [bglF] group (LOCK908_0593 [bglF], LOCK908_1162 [bglF], LOCK908_0451 [bglF], LOCK908_2251 [bglF]); the complex of LOCK908_0316 [lacE]/LOCK908_0633 [lacE] + LOCK908_0318 [lacF]/LOCK908_0635 [lacF]; the complex of LOCK908_0344 [celB] group (LOCK908_0344 [celB], LOCK908_2901 [celB], LOCK908_0165 [celB], LOCK908_0310 [celB], LOCK908_2140 [celB]) + LOCK908_2303 [celA] group (LOCK908_2303 [celA], LOCK908_0345 [celA], LOCK908_2903 [celA], LOCK908_0162 [celA]) + LOCK908_0346 [celC] group (LOCK908_0346 [celC], LOCK908_2904 [celC], LOCK908_0163 [celC], LOCK908_2136 [celC], LOCK908_1134 [celC]); LOCK908_2963 [cmtB]/LOCK908_2821 [cmtB]/LOCK908_2965 [mtlA]; the complex of LOCK908_0336 [manZ] group (LOCK908_0336 [manZ], LOCK908_2780 [manZ], LOCK908_2855 [manZ], LOCK908_2914 [manZ], LOCK908_0493 [manZ]) + LOCK908_2781 [manY] group (LOCK908_2781 [manY], LOCK908_2856 [manY], LOCK908_0335 [manY], LOCK908_2915 [manY], LOCK908_0492 [manY]) + LOCK908_0338 [manXa] group (LOCK908_0338 [manXa], LOCK908_2916 [manX], LOCK908_2779 [manX], LOCK908_2854 [manX]); the complex of LOCK908_0418 [sorM] + LOCK908_0417 [sorA] + LOCK908_0416 [sorB] + LOCK908_0415 [sorF]; the complex of LOCK908_2767 [agaV] + LOCK908_2765 [agaE] + LOCK908_2766 [agaW] + LOCK908_2764 [agaF]; LOCK908_2764 [agaF]; the complex of LOCK908_2803 [srlE] + LOCK908_0937 [srlB]/LOCK908_2802 [srlB] + LOCK908_2804 [srlA]; the complex of LOCK908_0433 [gatB] + LOCK908_2744 [gatC]/LOCK908_0408 [gatC]/LOCK908_0432 [gatC] + LOCK908_2657 [gatA]/LOCK908_2746 [gatA]; the complex of LOCK908_0473 [ulaA] group (LOCK908_0473 [ulaA], LOCK908_0439 [ulaA], LOCK908_0189 [ulaA], LOCK908_2820 [ulaA], LOCK908_0394 [ulaA]) + LOCK908_0471 [ulaC]/LOCK908_0438 [ulaC] + LOCK908_0472 [ulaB] group (LOCK908_0472 [ulaB], LOCK908_0440 [ulaB], LOCK908_2819 [ulaB], LOCK908_0393 [ulaB]); LOCK908_0495 [gfrA]; the complex of LOCK908_0643 [gatB]/LOCK908_2745 [gatB] + LOCK908_0644 [gatC] + LOCK908_0642 [gatA] (phosphorylation)
* LOCK908_0448 [crr]/LOCK908_2789 [crr] is linked to D-Glucose 6-phosphate (relation type not given)
* The complex of LOCK908_0336 [manZ] group + LOCK908_2781 [manY] group + LOCK908_0338 [manXa] group is linked to D-Mannose 6-phosphate (relation type not given)
* The complex of LOCK908_2785 [malX] + LOCK908_0448 [crr]/LOCK908_2789 [crr] is linked to Maltose 6'-phosphate/D-Glucose 6-phosphate (relation type not given)
* LOCK908_0495 [gfrA] is linked to Fructoselysine 6-phosphate/Glucoselysine-6-phosphate (relation type not given)
* The complex of LOCK908_0418 [sorM] + LOCK908_0417 [sorA] + LOCK908_0416 [sorB] + LOCK908_0415 [sorF] is linked to Sorbose 1-phosphate (relation type not given)
* LOCK908_0593 [bglF] group is linked to Arbutin 6-phosphate/Salicin 6-phosphate (relation type not given)
* LOCK908_2162 [scrA]/LOCK908_0128 [scrA] is linked to Sucrose 6-phosphate (relation type not given)
* LOCK908_0448 [crr]/LOCK908_2789 [crr] is linked to Arbutin 6-phosphate/Salicin 6-phosphate/6-Phospho-beta-D-glucosyl-(1,4)-D-glucose (relation type not given)
* LOCK908_2764 [agaF] is linked to D-Galactosamine 6-phosphate (relation type not given)
* The complex of LOCK908_2767 [agaV] + LOCK908_2765 [agaE] + LOCK908_2766 [agaW] + LOCK908_2764 [agaF] is linked to N-Acetyl-D-galactosamine 6-phosphate (relation type not given)
* LOCK908_0448 [crr]/LOCK908_2789 [crr] is linked to N-Acetylmuramic acid 6-phosphate (relation type not given)
* LOCK908_0448 [crr]/LOCK908_2789 [crr] is linked to alpha,alpha'-Trehalose 6-phosphate (relation type not given)
* The complex of LOCK908_0433 [gatB] + LOCK908_2744 [gatC]/LOCK908_0408 [gatC]/LOCK908_0432 [gatC] + LOCK908_2657 [gatA]/LOCK908_2746 [gatA] is linked to Galactitol 1-phosphate (relation type not given)
* The complex of LOCK908_2803 [srlE] + LOCK908_0937 [srlB]/LOCK908_2802 [srlB] + LOCK908_2804 [srlA] is linked to Sorbitol 6-phosphate (relation type not given)
* LOCK908_2963 [cmtB]/LOCK908_2821 [cmtB]/LOCK908_2965 [mtlA] is linked to D-Mannitol 1-phosphate (relation type not given)
* The complex of LOCK908_0316 [lacE]/LOCK908_0633 [lacE] + LOCK908_0318 [lacF]/LOCK908_0635 [lacF] is linked to Lactose 6'-phosphate (relation type not given)
* The complex of LOCK908_0643 [gatB]/LOCK908_2745 [gatB] + LOCK908_0644 [gatC] + LOCK908_0642 [gatA] is linked to D-Galactose 6-phosphate (relation type not given)
* The complex of LOCK908_0473 [ulaA] group + LOCK908_0471 [ulaC]/LOCK908_0438 [ulaC] + LOCK908_0472 [ulaB] group is linked to L-Ascorbate 6-phosphate (relation type not given)
* The complex of LOCK908_0344 [celB] group + LOCK908_2303 [celA] group + LOCK908_0346 [celC] group is linked to N,N'-Diacetylchitobiose 6'-phosphate/6-Phospho-beta-D-glucosyl-(1,4)-D-glucose (relation type not given)
* LOCK908_1857 [ptsH] -> LOCK908_0083 [fruA] group (LOCK908_0083 [fruA], LOCK908_0458 [fruA], LOCK908_0327 [fruA], LOCK908_0411 [fruA], LOCK908_1411 [fruA], LOCK908_0457 [fruAb], LOCK908_0084 [fruB], LOCK908_0456 [fruB]) (phosphorylation)
* D-Glucose is linked to LOCK908_0448 [crr]/LOCK908_2789 [crr] (relation type not given)
* D-Mannose is linked to the complex of LOCK908_0336 [manZ] group + LOCK908_2781 [manY] group + LOCK908_0338 [manXa] group (relation type not given)
* LOCK908_1412 [fruK] is linked to beta-D-Fructose 1,6-bisphosphate (relation type not given)
* Maltose/D-Glucose is linked to the complex of LOCK908_2785 [malX] + LOCK908_0448 [crr]/LOCK908_2789 [crr] (relation type not given)
* Sorbose is linked to the complex of LOCK908_0418 [sorM] + LOCK908_0417 [sorA] + LOCK908_0416 [sorB] + LOCK908_0415 [sorF] (relation type not given)
* Fructoselysine/Glucoselysine is linked to LOCK908_0495 [gfrA] (relation type not given)
* Sucrose is linked to LOCK908_2162 [scrA]/LOCK908_0128 [scrA] (relation type not given)
* Arbutin/Salicin is linked to LOCK908_0593 [bglF] group (relation type not given)
* Arbutin/Salicin/Cellobiose is linked to LOCK908_0448 [crr]/LOCK908_2789 [crr] (relation type not given)
* N-Acetyl-D-galactosamine is linked to the complex of LOCK908_2767 [agaV] + LOCK908_2765 [agaE] + LOCK908_2766 [agaW] + LOCK908_2764 [agaF] (relation type not given)
* D-Galactosamine is linked to LOCK908_2764 [agaF] (relation type not given)
* Nitrogen is linked to LOCK908_0454 [ptsN] (relation type not given)
* alpha,alpha-Trehalose is linked to LOCK908_0448 [crr]/LOCK908_2789 [crr] (relation type not given)
* N-Acetylmuramate is linked to LOCK908_0448 [crr]/LOCK908_2789 [crr] (relation type not given)
* D-Sorbitol is linked to the complex of LOCK908_2803 [srlE] + LOCK908_0937 [srlB]/LOCK908_2802 [srlB] + LOCK908_2804 [srlA] (relation type not given)
* Galactitol is linked to the complex of LOCK908_0433 [gatB] + LOCK908_2744 [gatC]/LOCK908_0408 [gatC]/LOCK908_0432 [gatC] + LOCK908_2657 [gatA]/LOCK908_2746 [gatA] (relation type not given)
* Lactose is linked to the complex of LOCK908_0316 [lacE]/LOCK908_0633 [lacE] + LOCK908_0318 [lacF]/LOCK908_0635 [lacF] (relation type not given)
* Mannitol is linked to LOCK908_2963 [cmtB]/LOCK908_2821 [cmtB]/LOCK908_2965 [mtlA] (relation type not given)
* Ascorbate is linked to the complex of LOCK908_0473 [ulaA] group + LOCK908_0471 [ulaC]/LOCK908_0438 [ulaC] + LOCK908_0472 [ulaB] group (relation type not given)
* D-Galactose is linked to the complex of LOCK908_0643 [gatB]/LOCK908_2745 [gatB] + LOCK908_0644 [gatC] + LOCK908_0642 [gatA] (relation type not given)
* Cellobiose/Chitobiose is linked to the complex of LOCK908_0344 [celB] group + LOCK908_2303 [celA] group + LOCK908_0346 [celC] group (relation type not given)

Genes:
* LOCK908_1856: Phosphoenolpyruvate-protein phosphotransferase of PTS system [K08483; EC 2.7.3.9]
* LOCK908_1857: Phosphotransferase system, phosphocarrier protein HPr [K02784]
* LOCK908_0448: PTS system, EIIA component [K02777; EC 2.7.1.-]
* LOCK908_2789: PTS system IIA component [K02777; EC 2.7.1.-]
* LOCK908_2785: PTS system, maltose and glucose-specific IIBC component [K02791; EC 2.7.1.199, 2.7.1.208]
* LOCK908_2162: PTS system, sucrose-specific IIABC component [K02810; EC 2.7.1.211]
* LOCK908_0128: PTS system, sucrose-specific IIBC component [K02810; EC 2.7.1.211]
* LOCK908_0593: PTS system, trehalose-specific IIBC component [K02757; EC 2.7.1.-]
* LOCK908_1162: PTS system, beta-glucoside-specific IIABC component [K02757; EC 2.7.1.-]
* LOCK908_0451: PTS system, beta-glucoside-specific IIABC component [K02757; EC 2.7.1.-]
* LOCK908_2251: PTS system, beta-glucoside-specific IIABC component [K02757; EC 2.7.1.-]
* LOCK908_0444: PTS system, maltose and glucose-specific IIBC component [K02750; EC 2.7.1.208, 2.7.1.-]
* LOCK908_0462: PTS system, maltose and glucose-specific IIBC component [K02750; EC 2.7.1.208, 2.7.1.-]
* LOCK908_2963: PTS system, mannitol-specific IIA component [K02798; EC 2.7.1.197]
* LOCK908_2821: Ascorbate-specific PTS system, EIIA component [K02798; EC 2.7.1.197]
* LOCK908_2965: PTS system, mannitol-specific IIBC component [K02800; EC 2.7.1.197]
* LOCK908_0318: PTS system, lactose-specific IIA component [K02786; EC 2.7.1.207]
* LOCK908_0635: PTS system, lactose-specific IIA component [K02786; EC 2.7.1.207]
* LOCK908_0316: PTS system, lactose-specific IIBC component [K02788; EC 2.7.1.207]
* LOCK908_0633: PTS system, lactose-specific IIBC component [K02788; EC 2.7.1.207]
* LOCK908_0346: PTS system, cellobiose-specific IIA component [K02759; EC 2.7.1.196, 2.7.1.205]
* LOCK908_2904: PTS system, cellobiose-specific IIA component [K02759; EC 2.7.1.196, 2.7.1.205]
* LOCK908_0163: PTS system, cellobiose-specific IIA component [K02759; EC 2.7.1.196, 2.7.1.205]
* LOCK908_2136: PTS system, cellobiose-specific IIA component [K02759; EC 2.7.1.196, 2.7.1.205]
* LOCK908_1134: PTS system, cellobiose-specific IIA component [K02759; EC 2.7.1.196, 2.7.1.205]
* LOCK908_2303: PTS system, cellobiose-specific IIB component [K02760; EC 2.7.1.196, 2.7.1.205]
* LOCK908_0345: PTS system, beta-glucoside-specific IIB component [K02760; EC 2.7.1.196, 2.7.1.205]
* LOCK908_2903: PTS system, cellobiose-specific IIB component [K02760; EC 2.7.1.196, 2.7.1.205]
* LOCK908_0162: PTS system, cellobiose-specific IIB component [K02760; EC 2.7.1.196, 2.7.1.205]
* LOCK908_0344: PTS system, cellobiose-specific IIC component [K02761]
* LOCK908_2901: PTS system, cellobiose-specific IIC component [K02761]
* LOCK908_0165: PTS system, cellobiose-specific IIC component [K02761]
* LOCK908_0310: Hypothetical protein [K02761]
* LOCK908_2140: PTS system, cellobiose-specific IIC component [K02761]
* LOCK908_0338: PTS system, EIIA component, probable mannose specific [K02793; EC 2.7.1.191]
* LOCK908_2916: PTS system, mannose-specific IIAB component [K02794; EC 2.7.1.191]
* LOCK908_2779: PTS system, mannose-specific IIAB component [K02794; EC 2.7.1.191]
* LOCK908_2854: PTS system, mannose-specific IIAB component [K02794; EC 2.7.1.191]
* LOCK908_2781: PTS system, mannose-specific IIC component [K02795]
* LOCK908_2856: PTS system, mannose-specific IIC component [K02795]
* LOCK908_0335: PTS system, mannose-specific IIC component [K02795]
* LOCK908_2915: PTS system, mannose-specific IIC component [K02795]
* LOCK908_0492: Phosphoenolpyruvate-dependent sugar phosphotransferase system EIIC, probable sorbose specific [K02795]
* LOCK908_0336: PTS system, mannose-specific IID component [K02796]
* LOCK908_2780: Hypothetical protein [K02796]
* LOCK908_2855: PTS system, mannose-specific IID component [K02796]
* LOCK908_2914: PTS system, mannose-specific IID component [K02796]
* LOCK908_0493: PTS system, IID component [K02796]
* LOCK908_0495: PTS system, mannose-specific IIA component [K19506; EC 2.7.1.-]
* LOCK908_0415: PTS system, mannose-specific IIAB component [K02812; EC 2.7.1.206]
* LOCK908_0416: PTS system, sorbose-specific IIB component [K02813; EC 2.7.1.206]
* LOCK908_0417: PTS system, sorbose-specific IIC component [K02814]
* LOCK908_0418: PTS system, sorbose-specific IID component [K02815]
* LOCK908_2764: PTS system, N-acetylgalactosamine- and galactosamine-specific IIA component [K02744; EC 2.7.1.-]
* LOCK908_2767: PTS system, N-acetylgalactosamine-specific IIB component [K02745; EC 2.7.1.-]
* LOCK908_2766: PTS system, N-acetylgalactosamine-specific IIC component [K02746]
* LOCK908_2765: PTS system, N-acetylgalactosamine-specific IID component [K02747]
* LOCK908_0937: PTS system, glucitol/sorbitol-specific IIA component [K02781; EC 2.7.1.198]
* LOCK908_2802: PTS system, glucitol/sorbitol-specific IIA component [K02781; EC 2.7.1.198]
* LOCK908_2803: PTS system, glucitol/sorbitol-specific IIB component and second of two IIC component [K02782; EC 2.7.1.198]
* LOCK908_2804: PTS system, glucitol/sorbitol-specific IIC component [K02783]
* LOCK908_2657: PTS system, galactose-specific IIA component [K02773; EC 2.7.1.200]
* LOCK908_2746: PTS system, galactitol-specific IIA component [K02773; EC 2.7.1.200]
* LOCK908_0433: Hypothetical protein [K02774; EC 2.7.1.200]
* LOCK908_2744: PTS system, galactitol-specific IIC component [K02775]
* LOCK908_0408: PTS system, galactitol-specific IIC component [K02775]
* LOCK908_0432: PTS system, galactitol-specific IIC component [K02775]
* LOCK908_0642: PTS system, galactose-specific IIA component [K20112; EC 2.7.1.204]
* LOCK908_0643: PTS system, galactose-specific IIB component [K20113; EC 2.7.1.204]
* LOCK908_2745: PTS system, galactitol-specific IIB component [K20113; EC 2.7.1.204]
* LOCK908_0644: PTS system, galactose-specific IIC component [K20114]
* LOCK908_0471: transcriptional antiterminator, BglG family [K02821; EC 2.7.1.194]
* LOCK908_0438: PTS system, mannitol-specific IIA component [K02821; EC 2.7.1.194]
* LOCK908_0472: Hypothetical protein [K02822; EC 2.7.1.194]
* LOCK908_0440: PTS system, pentitol-specific IIB component [K02822; EC 2.7.1.194]
* LOCK908_2819: Ascorbate-specific PTS system, EIIB component [K02822; EC 2.7.1.194]
* LOCK908_0393: PTS sysytem, mannitol-specific enzyme II B component [K02822; EC 2.7.1.194]
* LOCK908_0473: Putative integral membrane protein [K03475]
* LOCK908_0439: Putative integral membrane protein [K03475]
* LOCK908_0189: Transport protein SgaT, putative [K03475]
* LOCK908_2820: Ascorbate-specific PTS system, EIIC component [K03475]
* LOCK908_0394: Putative integral membrane protein [K03475]
* LOCK908_0083: PTS system, fructose-specific IIBC component [K02770; EC 2.7.1.202]
* LOCK908_0458: PTS system, fructose-specific IIBC component [K02770; EC 2.7.1.202]
* LOCK908_0327: PTS system, mannose-specific IIABC component [K02770; EC 2.7.1.202]
* LOCK908_0411: PTS system, fructose-specific IIABC component [K02770; EC 2.7.1.202]
* LOCK908_1411: PTS system, fructose-specific IIABC component [K02770; EC 2.7.1.202]
* LOCK908_0457: PTS system, IIB component [K02769; EC 2.7.1.202]
* LOCK908_0084: PTS system, fructose-specific IIA component [K02768; EC 2.7.1.202]
* LOCK908_0456: PTS system, fructose-specific IIA component [K02768; EC 2.7.1.202]
* LOCK908_1412: tagatose-6-phosphate kinase [K00882; EC 2.7.1.56]
* LOCK908_0454: PTS system, EIIA component [K02806; EC 2.7.1.-]
